# Histidine metabolism - Tateyamaria sp. SN6-1
KEGG pathway taty00340
Organism: Tateyamaria sp. SN6-1 (Prokaryotes > Bacteria > Alphaproteobacteria > Tateyamaria)
Derived from the reference map by orthology, which does not show that the pathway is active here.
Only part of this genome's gene assignments is listed here.
Class: Metabolism > Amino acid metabolism

Reactions
5-Phospho-alpha-D-ribose 1-diphosphate <=> 1-(5-Phospho-D-ribosyl)-ATP. 1-(5-Phospho-D-ribosyl)-ATP + Diphosphate <=> ATP + 5-Phospho-alpha-D-ribose 1-diphosphate (R01071, EC 2.4.2.17). Catalysed by ATP phosphoribosyltransferase: hisG (ACERHN_15025).
Phosphoribosyl-AMP => 5-(5-Phospho-D-ribosylaminoformimino)-1-(5-phosphoribosyl)-imidazole-4-carboxamide. Phosphoribosyl-AMP + H2O <=> 5-(5-Phospho-D-ribosylaminoformimino)-1-(5-phosphoribosyl)-imidazole-4-carboxamide (R04037, EC 3.5.4.19). Catalysed by phosphoribosyl-AMP cyclohydrolase: hisI (ACERHN_19805).
N-(5'-Phospho-D-1'-ribulosylformimino)-5-amino-1-(5''-phospho-D-ribosyl)-4-imidazolecarboxamide => D-erythro-1-(Imidazol-4-yl)glycerol 3-phosphate. N-(5'-Phospho-D-1'-ribulosylformimino)-5-amino-1-(5''-phospho-D-ribosyl)-4-imidazolecarboxamide + L-Glutamine <=> D-erythro-1-(Imidazol-4-yl)glycerol 3-phosphate + 1-(5'-Phosphoribosyl)-5-amino-4-imidazolecarboxamide + L-Glutamate (R04558, EC 4.3.2.10). Catalysed by imidazole glycerol-phosphate synthase subunit HisH: hisH (ACERHN_02075).
L-Histidinol => L-Histidinal. L-Histidinol + NAD+ <=> L-Histidinal + NADH + H+ (R03012, EC 1.1.1.23). Catalysed by histidinol dehydrogenase: hisD (ACERHN_14480).
L-Histidinal => L-Histidine. L-Histidinal + H2O + NAD+ <=> L-Histidine + NADH + H+ (R01163, EC 1.1.1.23). Catalysed by histidinol dehydrogenase: hisD.
Imidazole-4-acetaldehyde => Imidazole-4-acetate. Imidazole-4-acetaldehyde + NAD+ + H2O <=> Imidazole-4-acetate + NADH + H+ (R04065, EC 1.2.1.3). Catalysed by aldehyde dehydrogenase (NAD+): ACERHN_12085.
